glucosinolate biosynthesis from tryptophan in an organism or community that the file does not name
Subsystem of filtered-Reactions.tbl (DriesClose/Validation-PaRMMoSaHN), a genome-scale metabolic model of an organism or community that the file does not name. It holds 7 reactions and 3 genes.

1. L-Cysteine hydrogen-sulfide-lyase (deaminating; pyruvate-forming), EC 4.4.1.1, 4.2.1.15
   H2O + L-Cysteine -> Pyruvate + H+ + NH3 + H2S  (cytosol)
   Genes: KMAKEL_01360 or KMAKEL_02960 or KMAKEL_12675

2. L-Cystine L-Cysteine-lyase (deaminating), EC 4.4.1.1, 4.2.1.15
   H2O + L-Cystine <-> Pyruvate + NH3 + Thiocysteine  (cytosol)
   Genes: KMAKEL_01360 or KMAKEL_02960 or KMAKEL_12675

3. Cystathionine L-homocysteine-lyase (deaminating), EC 4.4.1.13, 4.4.1.6, 4.4.1.8
   H2O + Cystathionine -> Pyruvate + NH3 + Homocysteine  (cytosol)
   Genes: KMAKEL_01360 or KMAKEL_12675

4. Selenocystathionine L-homocysteine-lyase (deaminating), EC 4.4.1.13, 4.4.1.6, 4.4.1.8
   H2O + Selenocystathionine -> Pyruvate + NH3 + Selenohomocysteine  (cytosol)
   Genes: KMAKEL_01360 or KMAKEL_12675

5. S-Alkyl-L-cysteine alkylthiol-lyase (deaminating), EC 4.4.1.13, 4.4.1.6, 4.4.1.8
   H+ + H2O + S-Alkyl-L-cysteine -> Pyruvate + NH3 + Alkyl thiol  (cytosol)
   Genes: KMAKEL_01360 or KMAKEL_12675

6. RS-CH2-CH(NH3+)COO- thiol-lyase (deaminating), EC 4.4.1.13, 4.4.1.6, 4.4.1.8
   H+ + H2O + S-Aryl-L-cysteine -> Pyruvate + NH3 + RSH  (cytosol)
   Genes: KMAKEL_01360 or KMAKEL_12675

7. L-cystathionine L-homocysteine-lyase (deaminating; pyruvate-forming), EC 4.4.1.13, 4.4.1.6, 4.4.1.8
   H2O + (2R)-2-azaniumyl-4-{[(2R)-2-azaniumyl-2-carboxylatoethyl]sulfanyl}butanoate -> Pyruvate + NH3 + Homocysteine  (cytosol)
   Genes: KMAKEL_01360 or KMAKEL_12675

Genes: KMAKEL_01360, KMAKEL_02960, KMAKEL_12675